A KEGG organism pathway
Organism: Streptococcus pneumoniae D39 (virulent serotype 2) (Prokaryotes > Bacteria > Bacilli > Streptococcus)
Derived from the reference map by orthology, which does not show that the pathway is active here.

## Interactions and regulation (reference wiring, genes placed by orthology)
Key: -> activation, -| inhibition, => induced expression, =| repressed expression, --- binding, -+- dissociation, ..> indirect effect, -/- lost interaction, ... state change.
SPD_0010 [ampC] -| beta-Lactam antibiotics
beta-Lactam antibiotics -| pbp1A; pbp1B; pbp2A; penA; pbpX
beta-Lactam antibiotics -> aliB group (aliB, amiA, amiC, amiD, amiE, amiF) (indirect effect)

## Genes
SPD_0010: hypothetical protein [K01467; EC 3.5.2.6]
aliB (SPD_1357): oligopeptide ABC transporter, oligopeptide-binding protein AliB [K15580]
amiA (SPD_1671): oligopeptide ABC transporter, oligopeptide-binding protein AmiA [K15580]
amiC (SPD_1670): oligopeptide ABC transporter, permease protein AmiC [K15581]
amiD (SPD_1669): oligopeptide ABC transporter, permease protein AmiD [K15582]
amiE (SPD_1668): oligopeptide ABC transporter, ATP-binding protein AmiE [K15583]
amiF (SPD_1667): oligopeptide ABC transporter, ATP-binding protein AmiF [K10823]
pbp1A (SPD_0336): penicillin-binding protein 1A [K05366; EC 2.4.99.28, 3.4.16.4]
pbp1B (SPD_1925): penicillin-binding protein 1B [K03693]
pbp2A (SPD_1821): penicillin-binding protein 2A [K12555; EC 2.4.99.28, 3.4.16.4]
penA (SPD_1486): penicillin-binding protein 2B [K00687]
pbpX (SPD_0306): penicillin-binding protein 2X [K12556]

The pathway described above: beta-Lactam resistance - Streptococcus pneumoniae D39 (virulent serotype 2)
KEGG pathway spd01501
Class: Human Diseases > Drug resistance: antimicrobial
